One subsystem of 11172 (SBRG/Pseudomonas_putida_GEMs), a genome-scale metabolic model of an organism or community that the file does not name: 4 reactions and 3 genes.
The model file names no subsystems; reactions are grouped by the subsystem or pathway that their identifiers have in BiGG, VMH, KEGG or MetaCyc, so a group may be only a fragment of its pathway.

1. S Methylmalonate semialdehydeNAD oxidoreductase CoA propanoylating, EC 1.2.1.27
   Coenzyme A + (S)-Methylmalonate semialdehyde + Nicotinamide adenine dinucleotide => CO2 + Nicotinamide adenine dinucleotide - reduced + Propanoyl-CoA  (cytosol)
   Genes: PP_4667

2. 2 HydroxybutyrateNAD oxidoreductase, EC 1.1.1.27
   2 Hydroxybutyrate + Nicotinamide adenine dinucleotide <=> 2-Oxobutanoate + H+ + Nicotinamide adenine dinucleotide - reduced  (cytosol)
   Rhea 36371, 36372; KEGG R01000; MetaNetX MNXR139020

3. 3-hydroxypropionate dehydrogenase, EC 1.1.1.59
   3-Hydroxypropanoate + Nicotinamide adenine dinucleotide => H+ + Malonate semialdehyde + Nicotinamide adenine dinucleotide - reduced  (cytosol)
   Genes: 31800_02461
   Rhea http://identifiers.org/rhea/13357, http://identifiers.org/rhea/13358

4. acetyl CoA synthase propionate, EC 6.2.1.1
   ATP + Coenzyme A + Propionate (n-C3:0) => AMP + Propanoyl-CoA + Diphosphate  (cytosol)
   Genes: prpE

Genes: PP_4667, 31800_02461, prpE

Subsystem: Propanoate metabolism